Metabolic pathways - Cebus imitator (Panamanian white-faced capuchin) (part 13 of 15)
KEGG pathway cimi01100
Organism: Cebus imitator (Panamanian white-faced capuchin) (Eukaryotes > Animals > Mammals > Primates)
Derived from the reference map by orthology, which does not show that the pathway is active here.

Further reactions
  Butanoic acid <=> Butanoyl-CoA. ATP + Butanoic acid + CoA <=> AMP + Diphosphate + Butanoyl-CoA (R01176, EC 6.2.1.2). Catalysed by medium-chain acyl-CoA synthetase: ACSM4 (108295027), ACSM6 (108295718), 108308477, 108308478, ACSM3 (108308486).
  Pyridoxal <=> 4-Pyridoxate. Pyridoxal + Oxygen + H2O <=> 4-Pyridoxate + Hydrogen peroxide (R01709, EC 1.2.3.1). Catalysed by aldehyde oxidase: 108315708, 108315709, 108315736.
  Pyridoxal <=> Pyridoxamine. Pyridoxamine + H2O + Oxygen <=> Pyridoxal + Ammonia + Hydrogen peroxide (R01710, EC 1.4.3.5). Catalysed by pyridoxamine 5'-phosphate oxidase: PNPO.
  Pyridoxal <=> Pyridoxine. Pyridoxine + Oxygen <=> Pyridoxal + Hydrogen peroxide (R01711, EC 1.4.3.5). Catalysed by pyridoxamine 5'-phosphate oxidase: PNPO.
  (R)-S-Lactoylglutathione <=> (R)-Lactate. (R)-S-Lactoylglutathione + H2O <=> Glutathione + (R)-Lactate (R01736, EC 3.1.2.6). Catalysed by hydroxyacylglutathione hydrolase: HAGH (108291014).
  D-Sorbitol <=> alpha-D-Glucose. D-Sorbitol + NADP+ <=> alpha-D-Glucose + NADPH + H+ (R01787, EC 1.1.1.21). Catalysed by aldehyde reductase: 108285922, 108287392, 108288774, AKR1B10, AKR1B1.
  Sedoheptulose <=> Sedoheptulose 7-phosphate. ATP + Sedoheptulose <=> ADP + Sedoheptulose 7-phosphate (R01844, EC 2.7.1.14). Catalysed by sedoheptulokinase: SHPK (108291747).
  D-Glucosamine <=> D-Glucosamine 6-phosphate. ATP + D-Glucosamine <=> ADP + D-Glucosamine 6-phosphate (R01961, EC 2.7.1.1). Catalysed by hexokinase: HK2, HK3, HK1, HKDC1.
  Histamine <=> Imidazole-4-acetaldehyde. Histamine + Oxygen + H2O <=> Imidazole-4-acetaldehyde + Ammonia + Hydrogen peroxide (R02150, EC 1.4.3.22). Catalysed by diamine oxidase: AOC1.
  Imidazole-4-acetaldehyde <=> Imidazole-4-acetate. Imidazole-4-acetaldehyde + NAD+ + H2O <=> Imidazole-4-acetate + NADH + H+ (R04065, EC 1.2.1.3). Catalysed by aldehyde dehydrogenase (NAD+): ALDH3A2, ALDH2, ALDH1B1; aldehyde dehydrogenase family 9 member A1: ALDH9A1; aldehyde dehydrogenase family 7 member A1: ALDH7A1, 108301874.
  Histamine <=> N-Methylhistamine. S-Adenosyl-L-methionine + Histamine <=> S-Adenosyl-L-homocysteine + N-Methylhistamine (R02155, EC 2.1.1.8). Catalysed by histamine N-methyltransferase: HNMT (108300473).
  N-Methylhistamine <=> Methylimidazole acetaldehyde. N-Methylhistamine + H2O + Oxygen <=> Methylimidazole acetaldehyde + Ammonia + Hydrogen peroxide (R04674, EC 1.4.3.22, 1.4.3.4). Catalysed by monoamine oxidase: MAOB, MAOA; diamine oxidase: AOC1.
  Methylimidazole acetaldehyde <=> Methylimidazoleacetic acid. Methylimidazole acetaldehyde + NAD+ + H2O <=> Methylimidazoleacetic acid + NADH + H+ (R04996, EC 1.2.1.5). Catalysed by aldehyde dehydrogenase (NAD(P)+): ALDH3A1, ALDH3B1, ALDH3B2.
  5alpha-Pregnane-3,20-dione <=> Progesterone. 5alpha-Pregnane-3,20-dione + NADP+ <=> Progesterone + NADPH + H+ (R02208, EC 1.3.1.22). Catalysed by 3-oxo-5-alpha-steroid 4-dehydrogenase 1: SRD5A1; 3-oxo-5-alpha-steroid 4-dehydrogenase 2: SRD5A2; 3-oxo-5-alpha-steroid 4-dehydrogenase 3 / polyprenol reductase: SRD5A3.
  Prostaglandin H2 <=> Prostaglandin G2. Prostaglandin H2 + Acceptor + H2O <=> Prostaglandin G2 + Reduced acceptor (R00073, EC 1.14.99.1). Catalysed by prostaglandin-endoperoxide synthase 1: PTGS1 (108285869); prostaglandin-endoperoxide synthase 2: PTGS2 (108301379).
  Prostaglandin G2 <=> Arachidonate. Arachidonate + 2 Oxygen <=> Prostaglandin G2 (R01590, EC 1.14.99.1). Catalysed by prostaglandin-endoperoxide synthase 1: PTGS1; prostaglandin-endoperoxide synthase 2: PTGS2.
  Arachidonate <=> Phosphatidylcholine. Phosphatidylcholine + H2O <=> 1-Acyl-sn-glycero-3-phosphocholine + Arachidonate (R01317, EC 3.1.1.4). Catalysed by secretory phospholipase A2: PLA2G3, PLA2G2E, PLA2G2A, PLA2G5, PLA2G2D, PLA2G2F, PLA2G12A, PLA2G1B, PLA2G12B, 108311356, PLA2G10; phospholipase B1, membrane-associated: PLB1; cytosolic phospholipase A2: PLA2G4F, PLA2G4A, PLA2G4D, PLA2G4B, PLA2G4E; calcium-independent phospholipase A2: PLA2G6; HRAS-like suppressor 3: 108294883, 108294884.
  Arachidonate <=> 12(S)-HPETE. Arachidonate + Oxygen <=> 12(S)-HPETE (R01596, EC 1.13.11.31). Catalysed by arachidonate 12-lipoxygenase: ALOX12 (108306615).
  12(S)-HPETE <=> Hepoxilin A3 (R07039, EC 5.4.4.7). Catalysed by hydroperoxy icosatetraenoate dehydratase/isomerase: ALOXE3 (108306542).
  12(S)-HPETE <=> Hepoxilin B3 (R07040, EC 5.4.4.7). Catalysed by hydroperoxy icosatetraenoate dehydratase/isomerase: ALOXE3.
  Arachidonate <=> 12(R)-HPETE. Arachidonate + Oxygen <=> 12(R)-HPETE (R07038, EC 1.13.11.-). Catalysed by arachidonate 12-lipoxygenase (R-type): ALOX12B (108306545).
  Arachidonate <=> 14,15-EET. Arachidonate + Oxygen + NADPH + H+ <=> 14,15-EET + NADP+ + H2O (R07048, EC 1.14.14.1, 1.14.14.-). Catalysed by cytochrome P450 family 2 subfamily C: CYP2C76; cytochrome P450 family 2 subfamily J: CYP2J2 (108314910); cytochrome P450 family 2 subfamily B6: CYP2B6; cytochrome P450 family 2 subfamily C8: CYP2C8.
  14,15-EET <=> 14,15-DHET. 14,15-EET + H2O <=> 14,15-DHET (R07108, EC 3.3.2.10). Catalysed by soluble epoxide hydrolase / lipid-phosphate phosphatase: EPHX2.
  Arachidonate <=> 11,12-EET. Arachidonate + Oxygen + NADPH + H+ <=> 11,12-EET + NADP+ + H2O (R07050, EC 1.14.14.1, 1.14.14.-). Catalysed by cytochrome P450 family 2 subfamily C: CYP2C76; cytochrome P450 family 2 subfamily J: CYP2J2; long-chain fatty acid omega-monooxygenase: CYP4A11 (108312793); cytochrome P450 family 2 subfamily B6: CYP2B6; cytochrome P450 family 2 subfamily C8: CYP2C8.
  11,12-EET <=> 11,12-DHET. 11,12-EET + H2O <=> 11,12-DHET (R07109, EC 3.3.2.10). Catalysed by soluble epoxide hydrolase / lipid-phosphate phosphatase: EPHX2.
  Arachidonate <=> 8,9-EET. Arachidonate + Oxygen + NADPH + H+ <=> 8,9-EET + NADP+ + H2O (R07051, EC 1.14.14.1, 1.14.14.-). Catalysed by cytochrome P450 family 2 subfamily C: CYP2C76; cytochrome P450 family 2 subfamily J: CYP2J2; cytochrome P450 family 2 subfamily B6: CYP2B6.
  8,9-EET <=> 8,9-DHET. 8,9-EET + H2O <=> 8,9-DHET (R07110, EC 3.3.2.10). Catalysed by soluble epoxide hydrolase / lipid-phosphate phosphatase: EPHX2.
  Arachidonate <=> 5,6-EET. Arachidonate + Oxygen + NADPH + H+ <=> 5,6-EET + NADP+ + H2O (R07052, EC 1.14.14.1, 1.14.14.-). Catalysed by cytochrome P450 family 2 subfamily C: CYP2C76; cytochrome P450 family 2 subfamily J: CYP2J2; cytochrome P450 family 2 subfamily B6: CYP2B6.
  5,6-EET <=> 5,6-DHET. 5,6-EET + H2O <=> 5,6-DHET (R07111, EC 3.3.2.10). Catalysed by soluble epoxide hydrolase / lipid-phosphate phosphatase: EPHX2.
  Arachidonate <=> 8(S)-HPETE. Arachidonate + Oxygen <=> 8(S)-HPETE (R07053, EC 1.13.11.-). Catalysed by arachidonate 15-lipoxygenase (second type) / 8-lipoxygenase (S-type): ALOX15B (108306450).
  Prostaglandin H2 <=> Prostaglandin I2 (R02267, EC 5.3.99.4). Catalysed by prostacyclin synthase: PTGIS (108313092).
  Prostaglandin D2 <=> Prostaglandin H2. Prostaglandin H2 <=> Prostaglandin D2 (R02266, EC 5.3.99.2). Catalysed by prostaglandin-H2 D-isomerase: PTGDS (108287273); prostaglandin-H2 D-isomerase / glutathione transferase: HPGDS.
  Thromboxane A2 <=> Prostaglandin H2. Prostaglandin H2 <=> Thromboxane A2 (R02268, EC 5.3.99.5). Catalysed by thromboxane-A synthase: TBXAS1 (108283452).
  Nicotinamide-beta-riboside <=> Nicotinamide. Nicotinamide-beta-riboside + Orthophosphate <=> Nicotinamide + alpha-D-Ribose 1-phosphate (R02294, EC 2.4.2.1). Catalysed by purine-nucleoside phosphorylase: PNP.
  Nicotinamide-beta-riboside <=> Nicotinamide D-ribonucleotide. Nicotinamide D-ribonucleotide + H2O <=> Nicotinamide-beta-riboside + Orthophosphate (R02323, EC 3.1.3.5). Catalysed by 5'-nucleotidase: NT5DC4, NT5C1A, NT5M, 108299138, NT5C1B, NT5C2, NT5C; 5'-nucleotidase: NT5E.
  Nicotinamide D-ribonucleotide <=> NAD+. NAD+ + H2O <=> AMP + Nicotinamide D-ribonucleotide (R00103, EC 3.6.1.22, 3.6.1.9). Catalysed by ectonucleotide pyrophosphatase/phosphodiesterase family member 1/3: ENPP1, ENPP3; NAD+ diphosphatase: NUDT12, NUDT13.
  Nicotinamide D-ribonucleotide <=> NAD+. ATP + Nicotinamide D-ribonucleotide <=> Diphosphate + NAD+ (R00137, EC 2.7.7.1, 2.7.7.18). Catalysed by nicotinamide mononucleotide adenylyltransferase: NMNAT1, NMNAT3, NMNAT2.
  Nicotinamide D-ribonucleotide <=> Nicotinamide. Nicotinamide D-ribonucleotide + Diphosphate <=> Nicotinamide + 5-Phospho-alpha-D-ribose 1-diphosphate (R01271, EC 2.4.2.12). Catalysed by nicotinamide phosphoribosyltransferase: NAMPT (108293841).
  Nicotinamide-beta-riboside <=> Nicotinamide D-ribonucleotide. ATP + Nicotinamide-beta-riboside <=> ADP + Nicotinamide D-ribonucleotide (R02324, EC 2.7.1.22). Catalysed by nicotinamide/nicotinate riboside kinase: NMRK2, NMRK1.
  Bilirubin <=> Bilirubin beta-diglucuronide. 2 UDP-glucuronate + Bilirubin <=> 2 UDP + Bilirubin beta-diglucuronide (R02389, EC 2.4.1.17). Catalysed by glucuronosyltransferase: UGT2A1, 108284781, 108284782, 108284784, UGT2B17, UGT2A3, 108294646, 108310620, 108310640.
  Bilirubin <=> Biliverdin. Bilirubin + NAD+ <=> Biliverdin + NADH + H+ (R02391, EC 1.3.1.24). Catalysed by biliverdin reductase: BLVRA (108293799); biliverdin reductase / flavin reductase: BLVRB (108285782).
  Bilirubin <=> Biliverdin. Bilirubin + NADP+ <=> Biliverdin + NADPH + H+ (R02393, EC 1.3.1.24). Catalysed by biliverdin reductase: BLVRA; biliverdin reductase / flavin reductase: BLVRB.
  Cysteamine <=> Hypotaurine. Cysteamine + Oxygen <=> Hypotaurine (R02467, EC 1.13.11.19). Catalysed by cysteamine dioxygenase: ADO (108313781).
  Deoxycytidine <=> Deoxyuridine. Deoxycytidine + H2O <=> Deoxyuridine + Ammonia (R02485, EC 3.5.4.5). Catalysed by cytidine deaminase: CDA; cytidine deaminase: CDADC1.
  Deoxyuridine <=> dUMP. ATP + Deoxyuridine <=> ADP + dUMP (R02099, EC 2.7.1.21). Catalysed by thymidine kinase: TK2, TK1.
  Deoxyuridine <=> dUMP. dUMP + H2O <=> Deoxyuridine + Orthophosphate (R02102, EC 3.1.3.5, 3.1.3.89). Catalysed by 5'-nucleotidase: NT5DC4, NT5C1A, NT5M, 108299138, NT5C1B, NT5C2, NT5C; 5'-deoxynucleotidase: HDDC2; 5'-nucleotidase: NT5E.
  Deoxyuridine <=> Uracil. Deoxyuridine + Orthophosphate <=> Uracil + 2-Deoxy-D-ribose 1-phosphate (R02484, EC 2.4.2.3, 2.4.2.4, 2.4.2.1). Catalysed by uridine phosphorylase: UPP1, UPP2; thymidine phosphorylase: TYMP; purine-nucleoside phosphorylase: PNP.
  (R)-Lactaldehyde <=> Methylglyoxal. (R)-Lactaldehyde + NAD+ <=> Methylglyoxal + NADH + H+ (R02527, EC 1.1.1.79). Catalysed by glyoxylate/hydroxypyruvate reductase: GRHPR.
  (R)-S-Lactoylglutathione <=> Methylglyoxal. (R)-S-Lactoylglutathione <=> Glutathione + Methylglyoxal (R02530, EC 4.4.1.5). Catalysed by lactoylglutathione lyase: GLO1 (108293748), 108312397.
  Prostaglandin F2alpha <=> Prostaglandin E2. Prostaglandin F2alpha + NADP+ <=> Prostaglandin E2 + NADPH + H+ (R02581, EC 1.1.1.184, 1.1.1.189). Catalysed by carbonyl reductase 1: 108302554; carbonyl reductase 3: 108302555.
  Prostaglandin E2 <=> Prostaglandin H2. Prostaglandin H2 <=> Prostaglandin E2 (R02265, EC 5.3.99.3). Catalysed by microsomal prostaglandin-E synthase 2: PTGES2 (108318177); microsomal prostaglandin-E synthase 1: PTGES (108283016); cytosolic prostaglandin-E synthase: 108282446, 108303140, PTGES3 (108309701).
  N-Trimethyl-2-aminoethylphosphonate <=> CMP-N-trimethyl-2-aminoethylphosphonate. CTP + N-Trimethyl-2-aminoethylphosphonate <=> Diphosphate + CMP-N-trimethyl-2-aminoethylphosphonate (R02590, EC 2.7.7.15). Catalysed by choline-phosphate cytidylyltransferase: PCYT1B, PCYT1A.
  CMP-N-trimethyl-2-aminoethylphosphonate <=> Diacylglyceryl-N-trimethyl-2-aminoethylphosphonate. CMP-N-trimethyl-2-aminoethylphosphonate + 1,2-Diacyl-sn-glycerol <=> CMP + Diacylglyceryl-N-trimethyl-2-aminoethylphosphonate (R04922, EC 2.7.8.2). Catalysed by diacylglycerol cholinephosphotransferase: CHPT1; choline/ethanolamine phosphotransferase: CEPT1.
  beta-D-Fructose 2,6-bisphosphate <=> beta-D-Fructose 6-phosphate. beta-D-Fructose 2,6-bisphosphate + H2O <=> beta-D-Fructose 6-phosphate + Orthophosphate (R02731, EC 3.1.3.46). Catalysed by 6-phosphofructo-2-kinase / fructose-2,6-biphosphatase 3: PFKFB3 (108292351); fructose-2,6-bisphosphatase: TIGAR (108316316).
  beta-D-Fructose 6-phosphate <=> alpha-D-Glucose 6-phosphate. alpha-D-Glucose 6-phosphate <=> beta-D-Fructose 6-phosphate (R02740, EC 5.3.1.9). Catalysed by glucose-6-phosphate isomerase: GPI.
  2-Deoxy-D-ribose 1-phosphate <=> 2-Deoxy-D-ribose 5-phosphate (R02749, EC 5.4.2.7). Catalysed by phosphoglucomutase / phosphopentomutase: PGM2.
  2-Deoxy-D-ribose 5-phosphate <=> D-Glyceraldehyde 3-phosphate. 2-Deoxy-D-ribose 5-phosphate <=> D-Glyceraldehyde 3-phosphate + Acetaldehyde (R01066, EC 4.1.2.4). Catalysed by deoxyribose-phosphate aldolase: DERA (108304481).
  2-Deoxy-D-ribose 5-phosphate <=> Deoxyribose. 2-Deoxy-D-ribose 5-phosphate + ADP <=> Deoxyribose + ATP (R02750, EC 2.7.1.15). Catalysed by ribokinase: RBKS.
  3-Oxoacyl-[acyl-carrier protein] <=> (3R)-3-Hydroxyacyl-[acyl-carrier protein]. (3R)-3-Hydroxyacyl-[acyl-carrier protein] + NADP+ <=> 3-Oxoacyl-[acyl-carrier protein] + NADPH + H+ (R02767, EC 1.1.1.-). Catalysed by carbonyl reductase 4 / 3-oxoacyl-[acyl-carrier protein] reductase beta subunit: CBR4.
  (3R)-3-Hydroxyacyl-[acyl-carrier protein] <=> trans-2,3-Dehydroacyl-[acyl-carrier protein]. (3R)-3-Hydroxyacyl-[acyl-carrier protein] <=> trans-2,3-Dehydroacyl-[acyl-carrier protein] + H2O (R10208, EC 4.2.1.-). Catalysed by 3-hydroxyacyl-thioester dehydratase, animal type: HTD2.
  P1,P4-Bis(5'-xanthosyl) tetraphosphate <=> XTP. P1,P4-Bis(5'-xanthosyl) tetraphosphate + H2O <=> XTP + Xanthosine 5'-phosphate (R02805, EC 3.6.1.17). Catalysed by bis(5'-nucleosidyl)-tetraphosphatase: NUDT2.
  XTP <=> Xanthosine 5'-phosphate. XTP + H2O <=> Xanthosine 5'-phosphate + Diphosphate (R02720, EC 3.6.1.66). Catalysed by XTP/dITP diphosphohydrolase: ITPA.
  21-Deoxycortisol <=> Cortisol. 21-Deoxycortisol + [Reduced NADPH---hemoprotein reductase] + Oxygen <=> Cortisol + [Oxidized NADPH---hemoprotein reductase] + H2O (R02838, EC 1.14.14.16). Catalysed by steroid 21-monooxygenase: CYP21A2.
  5-Hydroxyindoleacetaldehyde <=> Serotonin. Serotonin + H2O + Oxygen <=> 5-Hydroxyindoleacetaldehyde + Ammonia + Hydrogen peroxide (R02908, EC 1.4.3.4). Catalysed by monoamine oxidase: MAOB, MAOA.
  Pantetheine <=> Pantetheine 4'-phosphate. ATP + Pantetheine <=> ADP + Pantetheine 4'-phosphate (R02971, EC 2.7.1.33). Catalysed by type II pantothenate kinase: PANK2, PANK1, PANK3.
  Pantetheine <=> Pantothenate. Pantetheine + H2O <=> Pantothenate + Cysteamine (R02973, EC 3.5.1.92). Catalysed by pantetheine hydrolase: VNN1 (108283984), VNN3 (108283985).
  Leukotriene B4 <=> Leukotriene A4. Leukotriene A4 + H2O <=> Leukotriene B4 (R03057, EC 3.3.2.6). Catalysed by leukotriene-A4 hydrolase: LTA4H (108294349).
  Leukotriene A4 <=> 5(S)-HPETE. 5(S)-HPETE <=> Leukotriene A4 + H2O (R03058, EC 1.13.11.34). Catalysed by arachidonate 5-lipoxygenase: ALOX5 (108296336).
  5(S)-HPETE <=> Arachidonate. Arachidonate + Oxygen <=> 5(S)-HPETE (R01595, EC 1.13.11.34). Catalysed by arachidonate 5-lipoxygenase: ALOX5.
  5(S)-HPETE <=> 5(S)-HETE. 2 Glutathione + 5(S)-HPETE <=> Glutathione disulfide + 5(S)-HETE + H2O (R07034, EC 1.11.1.12). Catalysed by phospholipid-hydroperoxide glutathione peroxidase: GPX4.
  Leukotriene C4 <=> Leukotriene A4. Leukotriene A4 + Glutathione <=> Leukotriene C4 (R03059, EC 4.4.1.20). Catalysed by leukotriene-C4 synthase: LTC4S (108295216).
  3-Mercaptolactate <=> Mercaptopyruvate. 3-Mercaptolactate + NAD+ <=> Mercaptopyruvate + NADH + H+ (R03104, EC 1.1.1.27). Catalysed by L-lactate dehydrogenase: 108284443, 108288945, 108289337, 108291786, 108295199, 108296889, LDHB, 108301428, LDHA, LDHC, LDHAL6A, LDHAL6B, 108312582, 108313509.
  N-Formyl-L-aspartate <=> L-Aspartate. N-Formyl-L-aspartate + H2O <=> Formate + L-Aspartate (R00526, EC 3.5.1.15). Catalysed by aspartoacylase: ASPA.
  4-Trimethylammoniobutanal <=> 4-Trimethylammoniobutanoate. 4-Trimethylammoniobutanal + NAD+ + H2O <=> 4-Trimethylammoniobutanoate + NADH + H+ (R03283, EC 1.2.1.3, 1.2.1.47). Catalysed by aldehyde dehydrogenase (NAD+): ALDH3A2, ALDH2, ALDH1B1; aldehyde dehydrogenase family 9 member A1: ALDH9A1; aldehyde dehydrogenase family 7 member A1: ALDH7A1, 108301874.
  4-Trimethylammoniobutanoate <=> Carnitine. 4-Trimethylammoniobutanoate + 2-Oxoglutarate + Oxygen <=> Carnitine + Succinate + CO2 (R02397, EC 1.14.11.1). Catalysed by gamma-butyrobetaine dioxygenase: BBOX1 (108311313).
  D-myo-Inositol 1,3-bisphosphate <=> Inositol 1-phosphate. D-myo-Inositol 1,3-bisphosphate + H2O <=> Inositol 1-phosphate + Orthophosphate (R03330, EC 3.1.3.64). Catalysed by myotubularin: MTM1.
  Protein lysine <=> Procollagen 5-hydroxy-L-lysine. Protein lysine + 2-Oxoglutarate + Oxygen <=> Procollagen 5-hydroxy-L-lysine + Succinate + CO2 (R03376, EC 1.14.11.4). Catalysed by procollagen-lysine,2-oxoglutarate 5-dioxygenase 1: PLOD1 (108286509); procollagen-lysine,2-oxoglutarate 5-dioxygenase 2: PLOD2 (108300850); lysyl hydroxylase/galactosyltransferase/glucosyltransferase: PLOD3 (108307954).
  Procollagen 5-hydroxy-L-lysine <=> 5-(D-Galactosyloxy)-L-lysine-procollagen. UDP-alpha-D-galactose + Procollagen 5-hydroxy-L-lysine <=> UDP + 5-(D-Galactosyloxy)-L-lysine-procollagen (R03380, EC 2.4.1.50). Catalysed by collagen beta-1,O-galactosyltransferase: COLGALT1 (108284524), COLGALT2 (108301263); lysyl hydroxylase/galactosyltransferase/glucosyltransferase: PLOD3.
  L-Hydroxylysine <=> 5-Phosphooxy-L-lysine. GTP + L-Hydroxylysine <=> GDP + 5-Phosphooxy-L-lysine (R03378, EC 2.7.1.81). Catalysed by hydroxylysine kinase: HYKK (108296769).
  5-Phosphooxy-L-lysine <=> L-2-Aminoadipate 6-semialdehyde. 5-Phosphooxy-L-lysine + H2O <=> L-2-Aminoadipate 6-semialdehyde + Ammonia + Orthophosphate (R10270, EC 4.2.3.134). Catalysed by 5-phosphonooxy-L-lysine phospho-lyase: PHYKPL (108295924).
  1-(1-Alkenyl)-sn-glycero-3-phosphoethanolamine <=> sn-Glycero-3-phosphoethanolamine. 1-(1-Alkenyl)-sn-glycero-3-phosphoethanolamine + H2O <=> Aldehyde + sn-Glycero-3-phosphoethanolamine (R03415, EC 3.3.2.2). Catalysed by alkenylglycerophosphocholine hydrolase: TMEM86A (108302295), TMEM86B (108316613).
  N6,N6,N6-Trimethyl-L-lysine <=> (3S)-3-Hydroxy-N6,N6,N6-trimethyl-L-lysine. N6,N6,N6-Trimethyl-L-lysine + 2-Oxoglutarate + Oxygen <=> (3S)-3-Hydroxy-N6,N6,N6-trimethyl-L-lysine + Succinate + CO2 (R03451, EC 1.14.11.8). Catalysed by trimethyllysine dioxygenase: TMLHE (108294365).
  1D-myo-Inositol 3,4,5,6-tetrakisphosphate <=> 1D-myo-Inositol 1,3,4,5,6-pentakisphosphate. ATP + 1D-myo-Inositol 3,4,5,6-tetrakisphosphate <=> ADP + 1D-myo-Inositol 1,3,4,5,6-pentakisphosphate (R03479, EC 2.7.1.134). Catalysed by inositol-1,3,4-trisphosphate 5/6-kinase / inositol-tetrakisphosphate 1-kinase: ITPK1.
  Phylloquinone <=> Vitamin K1 epoxide. Phylloquinone + Oxidized dithiothreitol + H2O <=> Vitamin K1 epoxide + Dithiothreitol (R03511, EC 1.17.4.4). Catalysed by vitamin-K-epoxide reductase (warfarin-sensitive): VKORC1L1 (108290018), VKORC1 (108293888), 108296609.
  Vitamin K1 epoxide <=> Phylloquinol. Gla protein + Vitamin K1 epoxide + H2O <=> Gla protein precursor + Phylloquinol + CO2 + Oxygen (R05144, EC 4.1.1.90). Catalysed by vitamin K-dependent gamma-carboxylase: GGCX (108295705).
  2-Hydroxyglutarate <=> 2-Oxoglutarate. 2-Hydroxyglutarate + FAD <=> 2-Oxoglutarate + FADH2 (R03534, EC 1.1.99.2). Catalysed by 2-hydroxyglutarate dehydrogenase: L2HGDH (108287980).
  Carbamate <=> Carbamoyl phosphate. ATP + Carbamate <=> ADP + Carbamoyl phosphate (R01395, EC 6.3.5.5). Catalysed by carbamoyl-phosphate synthase / aspartate carbamoyltransferase / dihydroorotase: CAD.
  L-Selenocysteine <=> L-Alanine + Hydrogen selenide. L-Selenocysteine + Reduced acceptor <=> Hydrogen selenide + L-Alanine + Acceptor (R03599, EC 4.4.1.16). Catalysed by selenocysteine lyase: SCLY (108310683).
  Hydrogen selenide <=> Selenophosphoric acid. ATP + Hydrogen selenide + H2O <=> AMP + Selenophosphoric acid + Orthophosphate (R03595, EC 2.7.9.3). Catalysed by selenide, water dikinase: SEPHS2 (108293874), 108296413, SEPHS1 (108305264).
  Selenophosphoric acid <=> L-Selenocysteinyl-tRNA(Sec). O-Phosphoseryl-tRNA(Sec) + Selenophosphoric acid + H2O <=> L-Selenocysteinyl-tRNA(Sec) + 2 Orthophosphate (R08224, EC 2.9.1.2). Catalysed by O-phospho-L-seryl-tRNASec:L-selenocysteinyl-tRNA synthase: SEPSECS (108296045).
  (9Z,11E)-(13S)-13-Hydroperoxyoctadeca-9,11-dienoic acid <=> Linoleate. Linoleate + Oxygen <=> (9Z,11E)-(13S)-13-Hydroperoxyoctadeca-9,11-dienoic acid (R03626, EC 1.13.11.33). Catalysed by arachidonate 15-lipoxygenase: 108306442.
  Linoleate <=> Phosphatidylcholine. Phosphatidylcholine + H2O <=> 1-Acyl-sn-glycero-3-phosphocholine + Linoleate (R07064, EC 3.1.1.4). Catalysed by secretory phospholipase A2: PLA2G3, PLA2G2E, PLA2G2A, PLA2G5, PLA2G2D, PLA2G2F, PLA2G12A, PLA2G1B, PLA2G12B, 108311356, PLA2G10; phospholipase B1, membrane-associated: PLB1; cytosolic phospholipase A2: PLA2G4F, PLA2G4A, PLA2G4D, PLA2G4B, PLA2G4E; calcium-independent phospholipase A2: PLA2G6; HRAS-like suppressor 3: 108294883, 108294884.
  Glutaminyl-tRNA <=> L-Glutamine. ATP + L-Glutamine + tRNA(Gln) <=> AMP + Diphosphate + Glutaminyl-tRNA (R03652, EC 6.1.1.18). Catalysed by glutaminyl-tRNA synthetase: QARS1 (108304990), 108316993.
  L-Dopachrome <=> 5,6-Dihydroxyindole-2-carboxylate (R03673, EC 5.3.3.12). Catalysed by dopachrome tautomerase: DCT (108314598).
  5,6-Dihydroxyindole-2-carboxylate <=> 5,6-Indolequinone-2-carboxylic acid. 2 5,6-Dihydroxyindole-2-carboxylate + Oxygen <=> 2 5,6-Indolequinone-2-carboxylic acid + 2 H2O (R08965, EC 1.14.18.-). Catalysed by tyrosinase-related protein 1: TYRP1 (108295204).
  5,6-Dihydroxyindole <=> Indole-5,6-quinone. 2 5,6-Dihydroxyindole + Oxygen <=> 2 Indole-5,6-quinone + 2 H2O (R04884, EC 1.14.18.1). Catalysed by tyrosinase: 108296777.
  2-Dehydro-3-deoxy-L-fuconate <=> L-Fuconate. L-Fuconate <=> 2-Dehydro-3-deoxy-L-fuconate + H2O (R03688, EC 4.2.1.68). Catalysed by L-fuconate dehydratase: ENOSF1 (108283007).
  Aminoacetone <=> Methylglyoxal. Aminoacetone + H2O + Oxygen <=> Methylglyoxal + Ammonia + Hydrogen peroxide (R02529, EC 1.4.3.21, 1.4.3.4). Catalysed by monoamine oxidase: MAOB, MAOA; primary-amine oxidase: AOC3, AOC2.
  Linoleoyl-CoA <=> gamma-Linolenoyl-CoA. Linoleoyl-CoA + 2 Ferrocytochrome b5 + Oxygen + 2 H+ <=> gamma-Linolenoyl-CoA + 2 Ferricytochrome b5 + 2 H2O (R03814, EC 1.14.19.3). Catalysed by acyl-CoA 6-desaturase (Delta-6 desaturase): FADS2 (108286221).
  Phylloquinone <=> Phylloquinol. Phylloquinone + NADH + H+ <=> Phylloquinol + NAD+ (R03816, EC 1.6.5.2). Catalysed by NAD(P)H dehydrogenase (quinone): NQO1.
  Tryparedoxin <=> Tryparedoxin disulfide. 2'-Deoxyribonucleoside diphosphate + Tryparedoxin disulfide + H2O <=> Ribonucleoside diphosphate + Tryparedoxin (R08363, EC 1.17.4.1). Catalysed by ribonucleoside-diphosphate reductase subunit M1: RRM1; ribonucleoside-diphosphate reductase subunit M2: RRM2, RRM2B.
  Protein lysine <=> Protein N6-methyl-L-lysine. Protein lysine + S-Adenosyl-L-methionine <=> Protein N6-methyl-L-lysine + S-Adenosyl-L-homocysteine (R03875, EC 2.1.1.354, 2.1.1.355, 2.1.1.356, 2.1.1.357, 2.1.1.359, 2.1.1.360, 2.1.1.361, 2.1.1.364, 2.1.1.367, 2.1.1.370, 2.1.1.371, 2.1.1.60). Catalysed by [histone H3]-lysine9 N-methyltransferase (ecotropic virus integration site 1 protein): MECOM (108285007); [histone H3]-lysine4 N-trimethyltransferase ASH1L: ASH1L (108297159); [histone H3]-lysine4 N-trimethyltransferase MLL1: KMT2A (108300601); [histone H3]-lysine4 N-trimethyltransferase MLL2: KMT2D (108316029); [histone H3]-lysine4 N-trimethyltransferase MLL3: KMT2C (108297195); [histone H3]-lysine4 N-trimethyltransferase MLL5: KMT2E (108287696); [histone H3]-lysine9 N-trimethyltransferase SUV39H: SUV39H1 (108300896), SUV39H2 (108305252); [histone H3]-lysine9 N-trimethyltransferase EHMT: EHMT1 (108287299), EHMT2 (108299809); [histone H3]-lysine4 N-trimethyltransferase SETD1: SETD1A (108293904), SETD1B (108315141); [histone H3]-lysine36 N-trimethyltransferase: SETD2 (108305438); [histone H3]-lysine36 N-dimethyltransferase NSD2: NSD2 (108311573); [histone H3]-lysine4 N-dimethyltransferase / [histone H3]-lysine27 N-dimethyltransferase: NSD3 (108309922); [histone H3]-lysine4/36 N-trimethyltransferase SMYD: SMYD3 (108306843), SMYD1 (108310012), SMYD2 (108317212); [histone H3]-lysine79 N-trimethyltransferase: DOT1L (108288448); [histone H4]-lysine20 N-methyltransferase SETD8: 108294847, KMT5A (108315116); [histone H3]-lysine27 N-trimethyltransferase EZH2: EZH2 (108285619); [histone H3]-lysine4 N-methyltransferase: SETD7 (108285584); [histone H3]-lysine9 N-trimethyltransferase PRDM2: PRDM2 (108286702); [histone H3]-lysine36 N-dimethyltransferase SETMAR: 108292037; [histone H3]-lysine4 N-trimethyltransferase MLL4: KMT2B (108286344); [histone H3]-lysine27 N-trimethyltransferase EZH1: EZH1 (108289813); [histone H3]-lysine9 N-trimethyltransferase SETDB2: SETDB2 (108309521); calmodulin-lysine N-methyltransferase: CAMKMT (108315485); [histone H4]-lysine20 N-methyltransferase PRDM6: PRDM6 (108306767); [histone H3]-lysine4 N-trimethyltransferase PRDM7/9: 108288902, 108298629; [histone H3]-lysine9 N-methyltransferase: PRDM16 (108313857).
  Protein N6-methyl-L-lysine <=> Protein N6,N6-dimethyl-L-lysine. S-Adenosyl-L-methionine + Protein N6-methyl-L-lysine <=> S-Adenosyl-L-homocysteine + Protein N6,N6-dimethyl-L-lysine (R04866, EC 2.1.1.354, 2.1.1.355, 2.1.1.356, 2.1.1.357, 2.1.1.359, 2.1.1.360, 2.1.1.362, 2.1.1.370, 2.1.1.371, 2.1.1.60). Catalysed by [histone H3]-lysine4 N-trimethyltransferase ASH1L: ASH1L; [histone H3]-lysine4 N-trimethyltransferase MLL1: KMT2A; [histone H3]-lysine4 N-trimethyltransferase MLL2: KMT2D; [histone H3]-lysine4 N-trimethyltransferase MLL3: KMT2C; [histone H3]-lysine4 N-trimethyltransferase MLL5: KMT2E; [histone H3]-lysine9 N-trimethyltransferase SUV39H: SUV39H1, SUV39H2; [histone H3]-lysine9 N-trimethyltransferase EHMT: EHMT1, EHMT2; [histone H3]-lysine4 N-trimethyltransferase SETD1: SETD1A, SETD1B; [histone H3]-lysine36 N-trimethyltransferase: SETD2; [histone H3]-lysine36 N-dimethyltransferase NSD2: NSD2; [histone H3]-lysine4 N-dimethyltransferase / [histone H3]-lysine27 N-dimethyltransferase: NSD3; [histone H3]-lysine4/36 N-trimethyltransferase SMYD: SMYD3, SMYD1, SMYD2; [histone H3]-lysine79 N-trimethyltransferase: DOT1L; [histone H4]-N-methyl-L-lysine20 N-methyltransferase: KMT5B (108310169), KMT5C (108316620); [histone H3]-lysine27 N-trimethyltransferase EZH2: EZH2; [histone H3]-lysine9 N-trimethyltransferase PRDM2: PRDM2; [histone H3]-lysine36 N-dimethyltransferase SETMAR: 108292037; [histone H3]-lysine4 N-trimethyltransferase MLL4: KMT2B; [histone H3]-lysine27 N-trimethyltransferase EZH1: EZH1; [histone H3]-lysine9 N-trimethyltransferase SETDB2: SETDB2; calmodulin-lysine N-methyltransferase: CAMKMT; [histone H3]-lysine4 N-trimethyltransferase PRDM7/9: 108288902, 108298629.
